Stanieria-Cyanosphaera (paromita98/RECONSTRUCTION-OF-GENOME-SCALE-METABOLIC-MODEL): capsaicin biosynthesis
Organism: Stanieria cyanosphaera
33 reactions.

- ATP + CoA + Butyrate => PPi + H+ + AMP + Butyryl-CoA in the cytosol. Butanoate:CoA ligase (AMP-forming) (EC 6.2.1.3), no gene assigned.
- ATP + CoA + Palmitate => PPi + H+ + AMP + Palmitoyl-CoA in the cytosol. Palmitate:CoA ligase (AMP-forming) (EC 6.2.1.3), no gene assigned.
- ATP + CoA + fa1 => PPi + AMP + fa1coa in the cytosol. FACOAL140(ISO) (EC 6.2.1.3), no gene assigned.
- ATP + CoA + fa4 => PPi + AMP + fa4coa in the cytosol. FACOAL150(anteiso) (EC 6.2.1.3), no gene assigned.
- ATP + CoA + fa3 => PPi + AMP + fa3coa in the cytosol. FACOAL150(ISO) (EC 6.2.1.3), no gene assigned.
- ATP + CoA + fa6 => PPi + AMP + fa6coa in the cytosol. FACOAL160(ISO) (EC 6.2.1.3), no gene assigned.
- ATP + CoA + fa12 => PPi + AMP + fa12coa in the cytosol. FACOAL170(anteiso) (EC 6.2.1.3), no gene assigned.
- ATP + CoA + fa11 => PPi + AMP + fa11coa in the cytosol. FACOAL170(ISO) (EC 6.2.1.3), no gene assigned.
- ATP + CoA + Myristic acid => PPi + H+ + AMP + Myristoyl-CoA in the cytosol. acyl-coenzyme A ligase (EC 6.2.1.3), no gene assigned.
- ATP [cytosol] + CoA [cytosol] + H+ [extracellular space] + Decanoate [extracellular space] => PPi [cytosol] + 2 H+ [cytosol] + AMP [cytosol] + Decanoyl-CoA [cytosol]. fatty-acid-CoA ligase (decanoate transport via vectoral Co-A coupling) (EC 6.2.1.3), no gene assigned.
- ATP [cytosol] + CoA [cytosol] + H+ [extracellular space] + ddca [extracellular space] => PPi [cytosol] + 2 H+ [cytosol] + AMP [cytosol] + Lauroyl-CoA [cytosol]. fatty-acid-CoA ligase (dodecanoate transport via vectoral Co-A coupling) (EC 6.2.1.3), no gene assigned.
- ATP [cytosol] + CoA [cytosol] + H+ [extracellular space] + Myristic acid [extracellular space] => PPi [cytosol] + 2 H+ [cytosol] + AMP [cytosol] + Myristoyl-CoA [cytosol]. fatty-acid-CoA ligase (tetradecanoate transport via vectoral Co-A coupling) (EC 6.2.1.3), no gene assigned.
- ATP [cytosol] + CoA [cytosol] + H+ [extracellular space] + tetradecenoate [extracellular space] => PPi [cytosol] + H+ [cytosol] + AMP [cytosol] + Tetradecenoyl-CoA [cytosol]. fatty-acid-CoA ligase (tetradecenoate transport via vectoral Co-A coupling) (EC 6.2.1.3), no gene assigned.
- ATP [cytosol] + CoA [cytosol] + H+ [extracellular space] + Palmitate [extracellular space] => PPi [cytosol] + 2 H+ [cytosol] + AMP [cytosol] + Palmitoyl-CoA [cytosol]. fatty-acid-CoA ligase (hexadecanoate transport via vectoral Co-A coupling) (EC 6.2.1.3), no gene assigned.
- ATP [cytosol] + CoA [cytosol] + H+ [extracellular space] + hexadecenoate [extracellular space] => PPi [cytosol] + H+ [cytosol] + AMP [cytosol] + Hexadecenoyl-CoA [cytosol]. fatty-acid-CoA ligase (hexadecenoate transport via vectoral Co-A coupling) (EC 6.2.1.3), no gene assigned.
- ATP [cytosol] + CoA [cytosol] + H+ [extracellular space] + ocdca [extracellular space] => PPi [cytosol] + 2 H+ [cytosol] + AMP [cytosol] + strcoa [cytosol]. fatty-acid-CoA ligase (octadecanoate transport via vectoral Co-A coupling) (EC 6.2.1.3), no gene assigned.
- ATP [cytosol] + CoA [cytosol] + H+ [extracellular space] + octadecenoate [extracellular space] => PPi [cytosol] + H+ [cytosol] + AMP [cytosol] + Octadecenoyl-CoA [cytosol]. fatty-acid-CoA ligase (octadecenoate transport via vectoral Co-A coupling) (EC 6.2.1.3), no gene assigned.
- ATP [cytosol] + CoA [cytosol] + H+ [extracellular space] + Hexanoate [extracellular space] => PPi [cytosol] + 2 H+ [cytosol] + AMP [cytosol] + Hexanoyl-CoA [cytosol]. fatty-acid-CoA ligase (hexanoate transport via vectoral Co-A coupling) (EC 6.2.1.3), no gene assigned.
- ATP [cytosol] + CoA [cytosol] + H+ [extracellular space] + octanoate [extracellular space] => PPi [cytosol] + 2 H+ [cytosol] + AMP [cytosol] + Octanoyl-CoA [cytosol]. fatty-acid-CoA ligase (octanoate transport via vectoral Co-A coupling) (EC 6.2.1.3), no gene assigned.
- ATP + CoA + octanoate => PPi + H+ + AMP + Octanoyl-CoA in the cytosol. octanoyl-CoA ligase (EC 6.2.1.3), no gene assigned.
- ATP + CoA + octadecynoate => PPi + AMP + Octadecynoyl-CoA in the cytosol. fatty-acid--CoA ligase (octadecynoate) (EC 6.2.1.3), no gene assigned.
- ATP + CoA + ocdca => PPi + H+ + AMP + strcoa in the cytosol. acyl-coenzyme A ligase (EC 6.2.1.3), no gene assigned.
- ATP + CoA + ddca => PPi + H+ + AMP + Lauroyl-CoA in the cytosol. acyl-coenzyme A ligase (EC 6.2.1.3), no gene assigned.
- ATP + CoA + Decanoate => PPi + H+ + AMP + Decanoyl-CoA in the cytosol. fatty-acid--CoA ligase (decanoate), peroxisomal (EC 6.2.1.3), no gene assigned.
- ATP + CoA + Fatty acid (Iso-C16:1) <=> PPi + H+ + AMP + Iso-C16:1 CoA in the cytosol. fatty-acid--CoA ligase (Iso-C16:1) (EC 6.2.1.3), no gene assigned.
- ATP + CoA + Fatty acid (Anteiso-C17:1) <=> PPi + H+ + AMP + Anteiso-C17:1 CoA in the cytosol. fatty-acid--CoA ligase (anteiso-C17:1) (EC 6.2.1.3), no gene assigned.
- ATP + CoA + Fatty acid (Iso-C17:1) <=> PPi + H+ + AMP + Iso-C17:1 CoA in the cytosol. fatty-acid--CoA ligase (Iso-C17:1) (EC 6.2.1.3), no gene assigned.
- ATP + CoA + fa1 => PPi + AMP + Iso-C14:0 CoA in the cytosol. fatty-acid--CoA ligase (Iso-C14:0) (EC 6.2.1.3), no gene assigned.
- ATP + CoA + fa4 => PPi + AMP + Anteiso-C15:0 CoA in the cytosol. fatty-acid--CoA ligase (anteiso-C15:0) (EC 6.2.1.3), no gene assigned.
- ATP + CoA + fa3 => PPi + AMP + Iso-C15:0 CoA in the cytosol. fatty-acid--CoA ligase (Iso-C15:0) (EC 6.2.1.3), no gene assigned.
- ATP + CoA + fa6 => PPi + AMP + Iso-C16:0 CoA in the cytosol. fatty-acid--CoA ligase (Iso-C16:0) (EC 6.2.1.3), no gene assigned.
- ATP + CoA + fa11 => PPi + AMP + Iso-C17:0 CoA in the cytosol. fatty-acid--CoA ligase (Iso-C17:0) (EC 6.2.1.3), no gene assigned.
- ATP + CoA + Oleate => PPi + H+ + AMP + cis-octadec-9-enoyl-coa in the cytosol. acyl coa transferase (c18:1(c9)) (EC 6.2.1.3), no gene assigned.